Pathway: Nitrogen cycle - Escherichia coli BL21-Gold(DE3)pLysS AG
KEGG pathway ebd01310
Organism: Escherichia coli BL21-Gold(DE3)pLysS AG (Prokaryotes > Bacteria > Enterobacteria > Escherichia)
Projected from a reference pathway through KEGG orthologs, so not all of it need apply to this organism.
Class: Pathway map

This map is essentially the same as map00910 Nitrogen metabolism, but an emphasis here is how chemical compounds are transformed as a biogeochemical cycle and how different microorganisms are involved in specific transformation processes represented by KEGG module M numbers. They include: nitrogen fixation of converting atmospheric nitrogen to ammonia by diazotrophs, such as Rhizobium and Klebsiella, nitrification or oxidation of ammonia to nitrite and nitrate by denitrifying bacteria, such as Nitrosospira, denitrification or reduction of nitrate ultimately to molecular nitrogen by denitrifying bacteria, such as Pseudomonas, dissimilatory nitrate reduction from nitrate to ammonia by many bacteria including Enterobacteria, and annamox or anaerobic ammonium oxidation for conversion of nitrite and ammonium ion directly to molecular nitrogen by certain Planctomycetota. In the nitrogen cycle, eukaryotes are involved only in the energy-consuming assimilatory nitrate reduction. More details of organism groups responsible for each transformation step can be viewed from Taxonomy mapping.

Dissimilatory nitrate reduction, nitrate => ammonia (module M00530, complete in this genome):
Step 1: Nitrate => Nitrite. Nitrite + Acceptor + H2O <=> Nitrate + Reduced acceptor (R00798, EC 1.7.99.-). Catalysed by nitrate reductase / nitrite oxidoreductase, alpha subunit: ECBD_2170, ECBD_2394; nitrate reductase / nitrite oxidoreductase, beta subunit: ECBD_2171, ECBD_2393; nitrate reductase gamma subunit: ECBD_2173, ECBD_2391; nitrate reductase (cytochrome): ECBD_1454; nitrate reductase (cytochrome), electron transfer subunit: ECBD_1457. Alternatively: Nitrate + Hydroquinone <=> Nitrite + Quinone + H2O (R09497, EC 1.7.5.1). Catalysed by nitrate reductase / nitrite oxidoreductase, alpha subunit: ECBD_2170, ECBD_2394; nitrate reductase / nitrite oxidoreductase, beta subunit: ECBD_2171, ECBD_2393; nitrate reductase gamma subunit: ECBD_2173, ECBD_2391. Alternatively: 2 Ferrocytochrome + Nitrate <=> 2 Ferricytochrome + Nitrite + H2O (R03071, EC 1.9.6.1). Catalysed by nitrate reductase (cytochrome): ECBD_1454.
Step 2: Nitrite => Ammonia. Ammonia + 3 NAD+ + 2 H2O <=> Nitrite + 3 NADH + 3 H+ (R00787, EC 1.7.1.15). Catalysed by nitrite reductase (NADH) large subunit: ECBD_0383; nitrite reductase (NADH) small subunit: ECBD_0382. Alternatively: Ammonia + 2 H2O + 6 Ferricytochrome c <=> Nitrite + 6 Ferrocytochrome c + 6 H+ (R05712, EC 1.7.2.2). Catalysed by nitrite reductase (cytochrome c-552): ECBD_3962.

Modules complete in this genome:
* Dissimilatory nitrate reduction, nitrate => ammonia (M00530)
